Metabolic pathways - Eptesicus fuscus (big brown bat) (part 1 of 14)
KEGG pathway efus01100
Organism: Eptesicus fuscus (big brown bat) (Eukaryotes > Animals > Mammals > Chiroptera)
The steps and any description are KEGG's general ones. This genome's genes are matched to them by orthology.
Class: Pathway map

[Fatty acid biosynthesis, elongation (module M00083, complete in this genome)]
1. Acetyl-[acyl-carrier protein] + Malonyl-[acyl-carrier protein] <=> Acetoacetyl-[acp]. Acetyl-[acyl-carrier protein] + Malonyl-[acyl-carrier protein] <=> Acetoacetyl-[acp] + CO2 + Acyl-carrier protein (R04355, EC 2.3.1.179, 2.3.1.85). Catalysed by fatty acid synthase, animal type: FASN (103298336); 3-oxoacyl-[acyl-carrier-protein] synthase II: OXSM (103297027).
2. Acetoacetyl-[acp] <=> (3R)-3-Hydroxybutanoyl-[acyl-carrier protein]. (3R)-3-Hydroxybutanoyl-[acyl-carrier protein] + NADP+ <=> Acetoacetyl-[acp] + NADPH + H+ (R04533, EC 2.3.1.85, 1.1.1.-). Catalysed by fatty acid synthase, animal type: FASN; carbonyl reductase 4 / 3-oxoacyl-[acyl-carrier protein] reductase beta subunit: 103288934, 129150477.
3. (3R)-3-Hydroxybutanoyl-[acyl-carrier protein] <=> But-2-enoyl-[acyl-carrier protein]. (3R)-3-Hydroxybutanoyl-[acyl-carrier protein] <=> But-2-enoyl-[acyl-carrier protein] + H2O (R04428, EC 2.3.1.85, 4.2.1.-). Catalysed by fatty acid synthase, animal type: FASN; 3-hydroxyacyl-thioester dehydratase, animal type: HTD2 (114233308).
4. But-2-enoyl-[acyl-carrier protein] <=> Butyryl-[acp]. Butyryl-[acp] + NADP+ <=> But-2-enoyl-[acyl-carrier protein] + NADPH + H+ (R04430, EC 2.3.1.85, 1.3.1.-). Catalysed by fatty acid synthase, animal type: FASN; mitochondrial enoyl-[acyl-carrier protein] reductase / trans-2-enoyl-CoA reductase: MECR (103291863).
5. Butyryl-[acp] + Malonyl-[acyl-carrier protein] <=> 3-Oxohexanoyl-[acp]. Butyryl-[acp] + Malonyl-[acyl-carrier protein] <=> 3-Oxohexanoyl-[acp] + CO2 + Acyl-carrier protein (R04952, EC 2.3.1.179, 2.3.1.85). Catalysed by fatty acid synthase, animal type: FASN; 3-oxoacyl-[acyl-carrier-protein] synthase II: OXSM.
6. 3-Oxohexanoyl-[acp] <=> (3R)-3-Hydroxyhexanoyl-[acyl-carrier protein]. (3R)-3-Hydroxyhexanoyl-[acyl-carrier protein] + NADP+ <=> 3-Oxohexanoyl-[acp] + NADPH + H+ (R04953, EC 2.3.1.85, 1.1.1.-). Catalysed by fatty acid synthase, animal type: FASN; carbonyl reductase 4 / 3-oxoacyl-[acyl-carrier protein] reductase beta subunit: 103288934, 129150477.
7. (3R)-3-Hydroxyhexanoyl-[acyl-carrier protein] <=> trans-Hex-2-enoyl-[acp]. (3R)-3-Hydroxyhexanoyl-[acyl-carrier protein] <=> trans-Hex-2-enoyl-[acp] + H2O (R04954, EC 2.3.1.85, 4.2.1.-). Catalysed by fatty acid synthase, animal type: FASN; 3-hydroxyacyl-thioester dehydratase, animal type: HTD2.
8. trans-Hex-2-enoyl-[acp] <=> Hexanoyl-[acp]. Hexanoyl-[acp] + NADP+ <=> trans-Hex-2-enoyl-[acp] + NADPH + H+ (R04956, EC 2.3.1.85, 1.3.1.-). Catalysed by fatty acid synthase, animal type: FASN; mitochondrial enoyl-[acyl-carrier protein] reductase / trans-2-enoyl-CoA reductase: MECR.
9. Hexanoyl-[acp] + Malonyl-[acyl-carrier protein] <=> 3-Oxooctanoyl-[acp]. Hexanoyl-[acp] + Malonyl-[acyl-carrier protein] <=> 3-Oxooctanoyl-[acp] + CO2 + Acyl-carrier protein (R04957, EC 2.3.1.179, 2.3.1.85). Catalysed by fatty acid synthase, animal type: FASN; 3-oxoacyl-[acyl-carrier-protein] synthase II: OXSM.
10. 3-Oxooctanoyl-[acp] <=> (3R)-3-Hydroxyoctanoyl-[acyl-carrier protein]. (3R)-3-Hydroxyoctanoyl-[acyl-carrier protein] + NADP+ <=> 3-Oxooctanoyl-[acp] + NADPH + H+ (R04536, EC 2.3.1.85, 1.1.1.-). Catalysed by fatty acid synthase, animal type: FASN; carbonyl reductase 4 / 3-oxoacyl-[acyl-carrier protein] reductase beta subunit: 103288934, 129150477.
11. (3R)-3-Hydroxyoctanoyl-[acyl-carrier protein] <=> trans-Oct-2-enoyl-[acp]. (3R)-3-Hydroxyoctanoyl-[acyl-carrier protein] <=> trans-Oct-2-enoyl-[acp] + H2O (R04537, EC 2.3.1.85, 4.2.1.-). Catalysed by fatty acid synthase, animal type: FASN; 3-hydroxyacyl-thioester dehydratase, animal type: HTD2.
12. trans-Oct-2-enoyl-[acp] <=> Octanoyl-[acp]. Octanoyl-[acp] + NADP+ <=> trans-Oct-2-enoyl-[acp] + NADPH + H+ (R04959, EC 2.3.1.85, 1.3.1.-). Catalysed by fatty acid synthase, animal type: FASN; mitochondrial enoyl-[acyl-carrier protein] reductase / trans-2-enoyl-CoA reductase: MECR.
13. Octanoyl-[acp] + Malonyl-[acyl-carrier protein] <=> 3-Oxodecanoyl-[acp]. Octanoyl-[acp] + Malonyl-[acyl-carrier protein] <=> 3-Oxodecanoyl-[acp] + CO2 + Acyl-carrier protein (R04960, EC 2.3.1.179, 2.3.1.85). Catalysed by fatty acid synthase, animal type: FASN; 3-oxoacyl-[acyl-carrier-protein] synthase II: OXSM.
14. 3-Oxodecanoyl-[acp] <=> (3R)-3-Hydroxydecanoyl-[acyl-carrier protein]. (3R)-3-Hydroxydecanoyl-[acyl-carrier protein] + NADP+ <=> 3-Oxodecanoyl-[acp] + NADPH (R04534, EC 2.3.1.85, 1.1.1.-). Catalysed by fatty acid synthase, animal type: FASN; carbonyl reductase 4 / 3-oxoacyl-[acyl-carrier protein] reductase beta subunit: 103288934, 129150477.
15. (3R)-3-Hydroxydecanoyl-[acyl-carrier protein] <=> trans-Dec-2-enoyl-[acp]. (3R)-3-Hydroxydecanoyl-[acyl-carrier protein] <=> trans-Dec-2-enoyl-[acp] + H2O (R04535, EC 2.3.1.85, 4.2.1.-). Catalysed by fatty acid synthase, animal type: FASN; 3-hydroxyacyl-thioester dehydratase, animal type: HTD2.
16. trans-Dec-2-enoyl-[acp] <=> Decanoyl-[acp]. Decanoyl-[acp] + NADP+ <=> trans-Dec-2-enoyl-[acp] + NADPH + H+ (R04962, EC 2.3.1.85, 1.3.1.-). Catalysed by fatty acid synthase, animal type: FASN; mitochondrial enoyl-[acyl-carrier protein] reductase / trans-2-enoyl-CoA reductase: MECR.
17. Decanoyl-[acp] + Malonyl-[acyl-carrier protein] <=> 3-Oxododecanoyl-[acp]. Decanoyl-[acp] + Malonyl-[acyl-carrier protein] <=> 3-Oxododecanoyl-[acp] + CO2 + Acyl-carrier protein (R04963, EC 2.3.1.179, 2.3.1.85). Catalysed by fatty acid synthase, animal type: FASN; 3-oxoacyl-[acyl-carrier-protein] synthase II: OXSM.
18. 3-Oxododecanoyl-[acp] <=> (3R)-3-Hydroxydodecanoyl-[acyl-carrier protein]. (3R)-3-Hydroxydodecanoyl-[acyl-carrier protein] + NADP+ <=> 3-Oxododecanoyl-[acp] + NADPH + H+ (R04964, EC 2.3.1.85, 1.1.1.-). Catalysed by fatty acid synthase, animal type: FASN; carbonyl reductase 4 / 3-oxoacyl-[acyl-carrier protein] reductase beta subunit: 103288934, 129150477.
19. (3R)-3-Hydroxydodecanoyl-[acyl-carrier protein] <=> trans-Dodec-2-enoyl-[acp]. (3R)-3-Hydroxydodecanoyl-[acyl-carrier protein] <=> trans-Dodec-2-enoyl-[acp] + H2O (R04965, EC 2.3.1.85, 4.2.1.-). Catalysed by fatty acid synthase, animal type: FASN; 3-hydroxyacyl-thioester dehydratase, animal type: HTD2.
20. trans-Dodec-2-enoyl-[acp] <=> Dodecanoyl-[acyl-carrier protein]. Dodecanoyl-[acyl-carrier protein] + NADP+ <=> trans-Dodec-2-enoyl-[acp] + NADPH + H+ (R04725, EC 2.3.1.85, 1.3.1.-). Catalysed by fatty acid synthase, animal type: FASN; mitochondrial enoyl-[acyl-carrier protein] reductase / trans-2-enoyl-CoA reductase: MECR.
21. Dodecanoyl-[acyl-carrier protein] + Malonyl-[acyl-carrier protein] <=> 3-Oxotetradecanoyl-[acp]. Dodecanoyl-[acyl-carrier protein] + Malonyl-[acyl-carrier protein] <=> 3-Oxotetradecanoyl-[acp] + CO2 + Acyl-carrier protein (R04726, EC 2.3.1.179, 2.3.1.85). Catalysed by fatty acid synthase, animal type: FASN; 3-oxoacyl-[acyl-carrier-protein] synthase II: OXSM.
22. 3-Oxotetradecanoyl-[acp] <=> (3R)-3-Hydroxytetradecanoyl-[acyl-carrier protein]. (3R)-3-Hydroxytetradecanoyl-[acyl-carrier protein] + NADP+ <=> 3-Oxotetradecanoyl-[acp] + NADPH + H+ (R04566, EC 2.3.1.85, 1.1.1.-). Catalysed by fatty acid synthase, animal type: FASN; carbonyl reductase 4 / 3-oxoacyl-[acyl-carrier protein] reductase beta subunit: 103288934, 129150477.
23. (3R)-3-Hydroxytetradecanoyl-[acyl-carrier protein] <=> trans-Tetradec-2-enoyl-[acp]. (3R)-3-Hydroxytetradecanoyl-[acyl-carrier protein] <=> trans-Tetradec-2-enoyl-[acp] + H2O (R04568, EC 2.3.1.85, 4.2.1.-). Catalysed by fatty acid synthase, animal type: FASN; 3-hydroxyacyl-thioester dehydratase, animal type: HTD2.
24. trans-Tetradec-2-enoyl-[acp] <=> Tetradecanoyl-[acp]. Tetradecanoyl-[acp] + NADP+ <=> trans-Tetradec-2-enoyl-[acp] + NADPH + H+ (R04967, EC 2.3.1.85, 1.3.1.-). Catalysed by fatty acid synthase, animal type: FASN; mitochondrial enoyl-[acyl-carrier protein] reductase / trans-2-enoyl-CoA reductase: MECR.
25. Tetradecanoyl-[acp] + Malonyl-[acyl-carrier protein] <=> 3-Oxohexadecanoyl-[acp]. Tetradecanoyl-[acp] + Malonyl-[acyl-carrier protein] <=> 3-Oxohexadecanoyl-[acp] + CO2 + Acyl-carrier protein (R04968, EC 2.3.1.179, 2.3.1.85). Catalysed by fatty acid synthase, animal type: FASN; 3-oxoacyl-[acyl-carrier-protein] synthase II: OXSM.
26. 3-Oxohexadecanoyl-[acp] <=> (3R)-3-Hydroxypalmitoyl-[acyl-carrier protein]. (3R)-3-Hydroxypalmitoyl-[acyl-carrier protein] + NADP+ <=> 3-Oxohexadecanoyl-[acp] + NADPH + H+ (R04543, EC 2.3.1.85, 1.1.1.-). Catalysed by fatty acid synthase, animal type: FASN; carbonyl reductase 4 / 3-oxoacyl-[acyl-carrier protein] reductase beta subunit: 103288934, 129150477.
27. (3R)-3-Hydroxypalmitoyl-[acyl-carrier protein] <=> trans-Hexadec-2-enoyl-[acp]. (3R)-3-Hydroxypalmitoyl-[acyl-carrier protein] <=> trans-Hexadec-2-enoyl-[acp] + H2O (R04544, EC 2.3.1.85, 4.2.1.-). Catalysed by fatty acid synthase, animal type: FASN; 3-hydroxyacyl-thioester dehydratase, animal type: HTD2.
28. trans-Hexadec-2-enoyl-[acp] <=> Hexadecanoyl-[acp]. Hexadecanoyl-[acp] + NADP+ <=> trans-Hexadec-2-enoyl-[acp] + NADPH + H+ (R04970, EC 2.3.1.85, 1.3.1.-). Catalysed by fatty acid synthase, animal type: FASN; mitochondrial enoyl-[acyl-carrier protein] reductase / trans-2-enoyl-CoA reductase: MECR.

[beta-Oxidation (module M00087, complete in this genome)]
1. Palmitoyl-CoA <=> trans-Hexadec-2-enoyl-CoA. Palmitoyl-CoA + FAD <=> trans-Hexadec-2-enoyl-CoA + FADH2 (R01279, EC 1.3.3.6, 1.3.8.7, 1.3.8.8, 1.3.8.9). Catalysed by acyl-CoA oxidase: ACOX3 (103294557), ACOX1 (103298273); acyl-CoA dehydrogenase: ACADM (103284133); long-chain-acyl-CoA dehydrogenase: ACADL (103289347); very long chain acyl-CoA dehydrogenase: ACADVL (103296934).
2. trans-Hexadec-2-enoyl-CoA <=> (S)-3-Hydroxyhexadecanoyl-CoA. (S)-3-Hydroxyhexadecanoyl-CoA <=> trans-Hexadec-2-enoyl-CoA + H2O (R04738, EC 4.2.1.17). Catalysed by enoyl-CoA hydratase: ECHS1 (103288608); enoyl-CoA hydratase / 3-hydroxyacyl-CoA dehydrogenase / 3,2-trans-enoyl-CoA isomerase: EHHADH (103300660); enoyl-CoA hydratase / long-chain 3-hydroxyacyl-CoA dehydrogenase: HADHA (103305542).
3. (S)-3-Hydroxyhexadecanoyl-CoA <=> 3-Oxopalmitoyl-CoA. (S)-3-Hydroxyhexadecanoyl-CoA + NAD+ <=> 3-Oxopalmitoyl-CoA + NADH + H+ (R04737, EC 1.1.1.211, 1.1.1.35). Catalysed by 3-hydroxyacyl-CoA dehydrogenase: HADH (103293874); enoyl-CoA hydratase / 3-hydroxyacyl-CoA dehydrogenase / 3,2-trans-enoyl-CoA isomerase: EHHADH; enoyl-CoA hydratase / long-chain 3-hydroxyacyl-CoA dehydrogenase: HADHA.
4. 3-Oxopalmitoyl-CoA <=> Tetradecanoyl-CoA + Acetyl-CoA. Tetradecanoyl-CoA + Acetyl-CoA <=> CoA + 3-Oxopalmitoyl-CoA (R03991, EC 2.3.1.16). Catalysed by acetyl-CoA acyltransferase 2: ACAA2 (103292168); acetyl-CoA acyltransferase: HADHB (103305541); acetyl-CoA acyltransferase 1: ACAA1 (103298172).
5. Tetradecanoyl-CoA <=> trans-Tetradec-2-enoyl-CoA. Tetradecanoyl-CoA + FAD <=> trans-Tetradec-2-enoyl-CoA + FADH2 (R03990, EC 1.3.3.6, 1.3.8.7, 1.3.8.8, 1.3.8.9). Catalysed by acyl-CoA oxidase: ACOX3, ACOX1; acyl-CoA dehydrogenase: ACADM; long-chain-acyl-CoA dehydrogenase: ACADL; very long chain acyl-CoA dehydrogenase: ACADVL.
6. trans-Tetradec-2-enoyl-CoA <=> (S)-3-Hydroxytetradecanoyl-CoA. (S)-3-Hydroxytetradecanoyl-CoA <=> trans-Tetradec-2-enoyl-CoA + H2O (R04740, EC 4.2.1.17). Catalysed by enoyl-CoA hydratase: ECHS1; enoyl-CoA hydratase / 3-hydroxyacyl-CoA dehydrogenase / 3,2-trans-enoyl-CoA isomerase: EHHADH; enoyl-CoA hydratase / long-chain 3-hydroxyacyl-CoA dehydrogenase: HADHA.
7. (S)-3-Hydroxytetradecanoyl-CoA <=> 3-Oxotetradecanoyl-CoA. (S)-3-Hydroxytetradecanoyl-CoA + NAD+ <=> 3-Oxotetradecanoyl-CoA + NADH (R04739, EC 1.1.1.211, 1.1.1.35). Catalysed by 3-hydroxyacyl-CoA dehydrogenase: HADH; enoyl-CoA hydratase / 3-hydroxyacyl-CoA dehydrogenase / 3,2-trans-enoyl-CoA isomerase: EHHADH; enoyl-CoA hydratase / long-chain 3-hydroxyacyl-CoA dehydrogenase: HADHA.
8. 3-Oxotetradecanoyl-CoA <=> Lauroyl-CoA + Acetyl-CoA. Lauroyl-CoA + Acetyl-CoA <=> CoA + 3-Oxotetradecanoyl-CoA (R03858, EC 2.3.1.16). Catalysed by acetyl-CoA acyltransferase 2: ACAA2; acetyl-CoA acyltransferase: HADHB; acetyl-CoA acyltransferase 1: ACAA1.
9. Lauroyl-CoA <=> 2-trans-Dodecenoyl-CoA. Lauroyl-CoA + FAD <=> 2-trans-Dodecenoyl-CoA + FADH2 (R03857, EC 1.3.3.6, 1.3.8.7, 1.3.8.8). Catalysed by acyl-CoA oxidase: ACOX3, ACOX1; acyl-CoA dehydrogenase: ACADM; long-chain-acyl-CoA dehydrogenase: ACADL.
10. 2-trans-Dodecenoyl-CoA <=> (S)-3-Hydroxydodecanoyl-CoA. (S)-3-Hydroxydodecanoyl-CoA <=> 2-trans-Dodecenoyl-CoA + H2O (R04170, EC 4.2.1.17). Catalysed by enoyl-CoA hydratase: ECHS1; enoyl-CoA hydratase / 3-hydroxyacyl-CoA dehydrogenase / 3,2-trans-enoyl-CoA isomerase: EHHADH; enoyl-CoA hydratase / long-chain 3-hydroxyacyl-CoA dehydrogenase: HADHA.
11. (S)-3-Hydroxydodecanoyl-CoA <=> 3-Oxododecanoyl-CoA. (S)-3-Hydroxydodecanoyl-CoA + NAD+ <=> 3-Oxododecanoyl-CoA + NADH + H+ (R04741, EC 1.1.1.211, 1.1.1.35). Catalysed by 3-hydroxyacyl-CoA dehydrogenase: HADH; enoyl-CoA hydratase / 3-hydroxyacyl-CoA dehydrogenase / 3,2-trans-enoyl-CoA isomerase: EHHADH; enoyl-CoA hydratase / long-chain 3-hydroxyacyl-CoA dehydrogenase: HADHA.
12. 3-Oxododecanoyl-CoA <=> Decanoyl-CoA + Acetyl-CoA. Decanoyl-CoA + Acetyl-CoA <=> CoA + 3-Oxododecanoyl-CoA (R04742, EC 2.3.1.16). Catalysed by acetyl-CoA acyltransferase 2: ACAA2; acetyl-CoA acyltransferase: HADHB; acetyl-CoA acyltransferase 1: ACAA1.
13. Decanoyl-CoA <=> trans-Dec-2-enoyl-CoA. Decanoyl-CoA + FAD <=> trans-Dec-2-enoyl-CoA + FADH2 (R04754, EC 1.3.3.6, 1.3.8.7, 1.3.8.8). Catalysed by acyl-CoA oxidase: ACOX3, ACOX1; acyl-CoA dehydrogenase: ACADM; long-chain-acyl-CoA dehydrogenase: ACADL.
14. trans-Dec-2-enoyl-CoA <=> (S)-Hydroxydecanoyl-CoA. (S)-Hydroxydecanoyl-CoA <=> trans-Dec-2-enoyl-CoA + H2O (R04744, EC 4.2.1.17). Catalysed by enoyl-CoA hydratase: ECHS1; enoyl-CoA hydratase / 3-hydroxyacyl-CoA dehydrogenase / 3,2-trans-enoyl-CoA isomerase: EHHADH; enoyl-CoA hydratase / long-chain 3-hydroxyacyl-CoA dehydrogenase: HADHA.
15. (S)-Hydroxydecanoyl-CoA <=> 3-Oxodecanoyl-CoA. (S)-Hydroxydecanoyl-CoA + NAD+ <=> 3-Oxodecanoyl-CoA + NADH + H+ (R04743, EC 1.1.1.211, 1.1.1.35). Catalysed by 3-hydroxyacyl-CoA dehydrogenase: HADH; enoyl-CoA hydratase / 3-hydroxyacyl-CoA dehydrogenase / 3,2-trans-enoyl-CoA isomerase: EHHADH; enoyl-CoA hydratase / long-chain 3-hydroxyacyl-CoA dehydrogenase: HADHA.
16. 3-Oxodecanoyl-CoA <=> Octanoyl-CoA + Acetyl-CoA. Octanoyl-CoA + Acetyl-CoA <=> CoA + 3-Oxodecanoyl-CoA (R03778, EC 2.3.1.16). Catalysed by acetyl-CoA acyltransferase 2: ACAA2; acetyl-CoA acyltransferase: HADHB; acetyl-CoA acyltransferase 1: ACAA1.
17. Octanoyl-CoA <=> trans-Oct-2-enoyl-CoA. Octanoyl-CoA + FAD <=> trans-Oct-2-enoyl-CoA + FADH2 (R03777, EC 1.3.3.6, 1.3.8.7, 1.3.8.8). Catalysed by acyl-CoA oxidase: ACOX3, ACOX1; acyl-CoA dehydrogenase: ACADM; long-chain-acyl-CoA dehydrogenase: ACADL.
18. trans-Oct-2-enoyl-CoA <=> (S)-3-Hydroxyoctanoyl-CoA. (S)-3-Hydroxyoctanoyl-CoA <=> trans-Oct-2-enoyl-CoA + H2O (R04746, EC 4.2.1.17). Catalysed by enoyl-CoA hydratase: ECHS1; enoyl-CoA hydratase / 3-hydroxyacyl-CoA dehydrogenase / 3,2-trans-enoyl-CoA isomerase: EHHADH; enoyl-CoA hydratase / long-chain 3-hydroxyacyl-CoA dehydrogenase: HADHA.
19. (S)-3-Hydroxyoctanoyl-CoA <=> 3-Oxooctanoyl-CoA. (S)-3-Hydroxyoctanoyl-CoA + NAD+ <=> 3-Oxooctanoyl-CoA + NADH + H+ (R04745, EC 1.1.1.211, 1.1.1.35). Catalysed by 3-hydroxyacyl-CoA dehydrogenase: HADH; enoyl-CoA hydratase / 3-hydroxyacyl-CoA dehydrogenase / 3,2-trans-enoyl-CoA isomerase: EHHADH; enoyl-CoA hydratase / long-chain 3-hydroxyacyl-CoA dehydrogenase: HADHA.
20. 3-Oxooctanoyl-CoA <=> Hexanoyl-CoA + Acetyl-CoA. Hexanoyl-CoA + Acetyl-CoA <=> CoA + 3-Oxooctanoyl-CoA (R04747, EC 2.3.1.16). Catalysed by acetyl-CoA acyltransferase 2: ACAA2; acetyl-CoA acyltransferase: HADHB; acetyl-CoA acyltransferase 1: ACAA1.
21. Hexanoyl-CoA <=> trans-Hex-2-enoyl-CoA. Hexanoyl-CoA + FAD <=> trans-Hex-2-enoyl-CoA + FADH2 (R04751, EC 1.3.3.6, 1.3.8.1, 1.3.8.5, 1.3.8.7, 1.3.8.8). Catalysed by acyl-CoA oxidase: ACOX3, ACOX1; butyryl-CoA dehydrogenase: ACADS (103287259); acyl-CoA dehydrogenase: ACADM; long-chain-acyl-CoA dehydrogenase: ACADL; short-chain 2-methylacyl-CoA dehydrogenase: ACADSB (103299334).
22. trans-Hex-2-enoyl-CoA <=> (S)-Hydroxyhexanoyl-CoA. (S)-Hydroxyhexanoyl-CoA <=> trans-Hex-2-enoyl-CoA + H2O (R04749, EC 4.2.1.17). Catalysed by enoyl-CoA hydratase: ECHS1; enoyl-CoA hydratase / 3-hydroxyacyl-CoA dehydrogenase / 3,2-trans-enoyl-CoA isomerase: EHHADH; enoyl-CoA hydratase / long-chain 3-hydroxyacyl-CoA dehydrogenase: HADHA.
23. (S)-Hydroxyhexanoyl-CoA <=> 3-Oxohexanoyl-CoA. (S)-Hydroxyhexanoyl-CoA + NAD+ <=> 3-Oxohexanoyl-CoA + NADH + H+ (R04748, EC 1.1.1.211, 1.1.1.35). Catalysed by 3-hydroxyacyl-CoA dehydrogenase: HADH; enoyl-CoA hydratase / 3-hydroxyacyl-CoA dehydrogenase / 3,2-trans-enoyl-CoA isomerase: EHHADH; enoyl-CoA hydratase / long-chain 3-hydroxyacyl-CoA dehydrogenase: HADHA.
24. 3-Oxohexanoyl-CoA <=> Butanoyl-CoA + Acetyl-CoA. Acetyl-CoA + Butanoyl-CoA <=> CoA + 3-Oxohexanoyl-CoA (R01177, EC 2.3.1.16, 2.3.1.9). Catalysed by acetyl-CoA C-acetyltransferase: ACAT2 (103297930), ACAT1 (103299248); acetyl-CoA acyltransferase 2: ACAA2; acetyl-CoA acyltransferase: HADHB; acetyl-CoA acyltransferase 1: ACAA1.
25. Butanoyl-CoA <=> Crotonoyl-CoA. Butanoyl-CoA + FAD <=> FADH2 + Crotonoyl-CoA (R01175, EC 1.3.3.6, 1.3.8.1, 1.3.8.7). Catalysed by acyl-CoA oxidase: ACOX3, ACOX1; butyryl-CoA dehydrogenase: ACADS; acyl-CoA dehydrogenase: ACADM; short-chain 2-methylacyl-CoA dehydrogenase: ACADSB.
26. Crotonoyl-CoA <=> (S)-3-Hydroxybutanoyl-CoA. (S)-3-Hydroxybutanoyl-CoA <=> Crotonoyl-CoA + H2O (R03026, EC 4.2.1.17). Catalysed by enoyl-CoA hydratase: ECHS1; enoyl-CoA hydratase / 3-hydroxyacyl-CoA dehydrogenase / 3,2-trans-enoyl-CoA isomerase: EHHADH; enoyl-CoA hydratase / long-chain 3-hydroxyacyl-CoA dehydrogenase: HADHA.
27. (S)-3-Hydroxybutanoyl-CoA <=> Acetoacetyl-CoA. (S)-3-Hydroxybutanoyl-CoA + NAD+ <=> Acetoacetyl-CoA + NADH + H+ (R01975, EC 1.1.1.35). Catalysed by 3-hydroxyacyl-CoA dehydrogenase: HADH; enoyl-CoA hydratase / 3-hydroxyacyl-CoA dehydrogenase / 3,2-trans-enoyl-CoA isomerase: EHHADH.
28. Acetoacetyl-CoA <=> Acetyl-CoA. 2 Acetyl-CoA <=> CoA + Acetoacetyl-CoA (R00238, EC 2.3.1.16, 2.3.1.9). Catalysed by acetyl-CoA C-acetyltransferase: ACAT2, ACAT1; acetyl-CoA acyltransferase 2: ACAA2; acetyl-CoA acyltransferase: HADHB; acetyl-CoA acyltransferase 1: ACAA1.

[Fatty acid elongation in mitochondria (module M00085, complete in this genome)]
1. Acyl-CoA + Acetyl-CoA => 3-Oxoacyl-CoA. Acyl-CoA + Acetyl-CoA <=> CoA + 3-Oxoacyl-CoA (R00391, EC 2.3.1.16). Catalysed by acetyl-CoA acyltransferase 2: ACAA2; acetyl-CoA acyltransferase: HADHB.
2. 3-Oxoacyl-CoA => (3S)-3-Hydroxyacyl-CoA. (3S)-3-Hydroxyacyl-CoA + NAD+ <=> 3-Oxoacyl-CoA + NADH + H+ (R01778, EC 1.1.1.211, 1.1.1.35). Catalysed by 3-hydroxyacyl-CoA dehydrogenase: HADH; enoyl-CoA hydratase / long-chain 3-hydroxyacyl-CoA dehydrogenase: HADHA.
3. (3S)-3-Hydroxyacyl-CoA => trans-2,3-Dehydroacyl-CoA. (3S)-3-Hydroxyacyl-CoA <=> trans-2,3-Dehydroacyl-CoA + H2O (R02685, EC 4.2.1.17). Catalysed by enoyl-CoA hydratase: ECHS1; enoyl-CoA hydratase / long-chain 3-hydroxyacyl-CoA dehydrogenase: HADHA.
4. trans-2,3-Dehydroacyl-CoA => Acyl-CoA. Acyl-CoA + NADP+ <=> trans-2,3-Dehydroacyl-CoA + NADPH + H+ (R07162, EC 1.3.1.38). Catalysed by mitochondrial enoyl-[acyl-carrier protein] reductase / trans-2-enoyl-CoA reductase: MECR.
5. From the substrate of step 1: Butanoyl-CoA + Acetyl-CoA <=> 3-Oxohexanoyl-CoA. Reaction R01177 (ACAT2, ACAT1, ACAA2, HADHB, ACAA1), as in step 24 of module M00087.
6. 3-Oxohexanoyl-CoA <=> (S)-Hydroxyhexanoyl-CoA. Reaction R04748 (HADH, EHHADH, HADHA), as in step 23 of module M00087.
7. (S)-Hydroxyhexanoyl-CoA <=> trans-Hex-2-enoyl-CoA. Reaction R04749 (ECHS1, EHHADH, HADHA), as in step 22 of module M00087.
8. trans-Hex-2-enoyl-CoA <=> Hexanoyl-CoA. trans-Hex-2-enoyl-CoA + NADPH + H+ <=> Hexanoyl-CoA + NADP+ (R06985, EC 1.3.1.38). Catalysed by mitochondrial enoyl-[acyl-carrier protein] reductase / trans-2-enoyl-CoA reductase: MECR.
9. Hexanoyl-CoA + Acetyl-CoA <=> 3-Oxooctanoyl-CoA. Reaction R04747 (ACAA2, HADHB, ACAA1), as in step 20 of module M00087.
10. 3-Oxooctanoyl-CoA <=> (S)-3-Hydroxyoctanoyl-CoA. Reaction R04745 (HADH, EHHADH, HADHA), as in step 19 of module M00087.
11. (S)-3-Hydroxyoctanoyl-CoA <=> trans-Oct-2-enoyl-CoA. Reaction R04746 (ECHS1, EHHADH, HADHA), as in step 18 of module M00087.
12. trans-Oct-2-enoyl-CoA <=> Octanoyl-CoA. Octanoyl-CoA + NADP+ <=> trans-Oct-2-enoyl-CoA + NADPH + H+ (R03776, EC 1.3.1.38). Catalysed by mitochondrial enoyl-[acyl-carrier protein] reductase / trans-2-enoyl-CoA reductase: MECR.
13. Octanoyl-CoA + Acetyl-CoA <=> 3-Oxodecanoyl-CoA. Reaction R03778 (ACAA2, HADHB, ACAA1), as in step 16 of module M00087.
14. 3-Oxodecanoyl-CoA <=> (S)-Hydroxydecanoyl-CoA. Reaction R04743 (HADH, EHHADH, HADHA), as in step 15 of module M00087.
15. (S)-Hydroxydecanoyl-CoA <=> trans-Dec-2-enoyl-CoA. Reaction R04744 (ECHS1, EHHADH, HADHA), as in step 14 of module M00087.
16. trans-Dec-2-enoyl-CoA <=> Decanoyl-CoA. Decanoyl-CoA + NADP+ <=> trans-Dec-2-enoyl-CoA + NADPH + H+ (R04753, EC 1.3.1.38). Catalysed by mitochondrial enoyl-[acyl-carrier protein] reductase / trans-2-enoyl-CoA reductase: MECR.
17. Decanoyl-CoA + Acetyl-CoA <=> 3-Oxododecanoyl-CoA. Reaction R04742 (ACAA2, HADHB, ACAA1), as in step 12 of module M00087.
18. 3-Oxododecanoyl-CoA <=> (S)-3-Hydroxydodecanoyl-CoA. Reaction R04741 (HADH, EHHADH, HADHA), as in step 11 of module M00087.
19. (S)-3-Hydroxydodecanoyl-CoA <=> 2-trans-Dodecenoyl-CoA. Reaction R04170 (ECHS1, EHHADH, HADHA), as in step 10 of module M00087.
20. 2-trans-Dodecenoyl-CoA <=> Lauroyl-CoA. Lauroyl-CoA + NADP+ <=> 2-trans-Dodecenoyl-CoA + NADPH + H+ (R03856, EC 1.3.1.38). Catalysed by mitochondrial enoyl-[acyl-carrier protein] reductase / trans-2-enoyl-CoA reductase: MECR.
21. Lauroyl-CoA + Acetyl-CoA <=> 3-Oxotetradecanoyl-CoA. Reaction R03858 (ACAA2, HADHB, ACAA1), as in step 8 of module M00087.
22. 3-Oxotetradecanoyl-CoA <=> (S)-3-Hydroxytetradecanoyl-CoA. Reaction R04739 (HADH, EHHADH, HADHA), as in step 7 of module M00087.
23. (S)-3-Hydroxytetradecanoyl-CoA <=> trans-Tetradec-2-enoyl-CoA. Reaction R04740 (ECHS1, EHHADH, HADHA), as in step 6 of module M00087.
24. trans-Tetradec-2-enoyl-CoA <=> Tetradecanoyl-CoA. Tetradecanoyl-CoA + NADP+ <=> trans-Tetradec-2-enoyl-CoA + NADPH + H+ (R03989, EC 1.3.1.38). Catalysed by mitochondrial enoyl-[acyl-carrier protein] reductase / trans-2-enoyl-CoA reductase: MECR.
25. Tetradecanoyl-CoA + Acetyl-CoA <=> 3-Oxopalmitoyl-CoA. Reaction R03991 (ACAA2, HADHB, ACAA1), as in step 4 of module M00087.
26. 3-Oxopalmitoyl-CoA <=> (S)-3-Hydroxyhexadecanoyl-CoA. Reaction R04737 (HADH, EHHADH, HADHA), as in step 3 of module M00087.
27. (S)-3-Hydroxyhexadecanoyl-CoA <=> trans-Hexadec-2-enoyl-CoA. Reaction R04738 (ECHS1, EHHADH, HADHA), as in step 2 of module M00087.
28. trans-Hexadec-2-enoyl-CoA <=> Palmitoyl-CoA. Palmitoyl-CoA + NADP+ <=> trans-Hexadec-2-enoyl-CoA + NADPH + H+ (R01278, EC 1.3.1.38). Catalysed by mitochondrial enoyl-[acyl-carrier protein] reductase / trans-2-enoyl-CoA reductase: MECR.

[Cholesterol biosynthesis, FPP => cholesterol (module M00101, complete in this genome)]
1. trans,trans-Farnesyl diphosphate <=> Presqualene diphosphate. 2 trans,trans-Farnesyl diphosphate <=> Diphosphate + Presqualene diphosphate (R00702, EC 2.5.1.21). Catalysed by farnesyl-diphosphate farnesyltransferase: FDFT1 (103294359).
2. Presqualene diphosphate <=> Squalene. Presqualene diphosphate + NADPH + H+ <=> Diphosphate + Squalene + NADP+ (R02872, EC 2.5.1.21). Catalysed by farnesyl-diphosphate farnesyltransferase: FDFT1.
3. Squalene <=> (S)-2,3-Epoxysqualene. Squalene + Oxygen + [Reduced NADPH---hemoprotein reductase] <=> (S)-2,3-Epoxysqualene + [Oxidized NADPH---hemoprotein reductase] + H2O (R02874, EC 1.14.14.17). Catalysed by squalene monooxygenase: SQLE (103287586).
4. (S)-2,3-Epoxysqualene <=> Lanosterol (R03199, EC 5.4.99.7). Catalysed by lanosterol synthase: LSS (103289763).
5. Lanosterol <=> 4,4-Dimethyl-5alpha-cholesta-8,14,24-trien-3beta-ol. Lanosterol + 3 [Reduced NADPH---hemoprotein reductase] + 3 Oxygen <=> 4,4-Dimethyl-5alpha-cholesta-8,14,24-trien-3beta-ol + Formate + 3 [Oxidized NADPH---hemoprotein reductase] + 4 H2O (R05640, EC 1.14.14.154). Catalysed by sterol 14alpha-demethylase: 103292937.
6. 4,4-Dimethyl-5alpha-cholesta-8,14,24-trien-3beta-ol <=> 14-Demethyllanosterol. 14-Demethyllanosterol + NADP+ <=> 4,4-Dimethyl-5alpha-cholesta-8,14,24-trien-3beta-ol + NADPH + H+ (R05639, EC 1.3.1.70). Catalysed by Delta14-sterol reductase: TM7SF2 (103302072); Delta14-sterol reductase (lamin-B receptor): LBR (103293450).
7. 14-Demethyllanosterol <=> 4alpha-Methylzymosterol-4-carboxylate. 14-Demethyllanosterol + 6 Ferrocytochrome b5 + 3 Oxygen + 6 H+ <=> 4alpha-Methylzymosterol-4-carboxylate + 6 Ferricytochrome b5 + 4 H2O (R07509, EC 1.14.18.9). Catalysed by methylsterol monooxygenase: MSMO1 (103288556).
8. 4alpha-Methylzymosterol-4-carboxylate <=> 3-Keto-4-methylzymosterol. 4alpha-Methylzymosterol-4-carboxylate + NADP+ <=> 3-Keto-4-methylzymosterol + NADPH + H+ + CO2 (R07494, EC 1.1.1.170). Catalysed by sterol-4alpha-carboxylate 3-dehydrogenase (decarboxylating): NSDHL (103303952).
9. 3-Keto-4-methylzymosterol <=> 4alpha-Methylzymosterol. 3-Keto-4-methylzymosterol + NADPH + H+ <=> 4alpha-Methylzymosterol + NADP+ (R07495, EC 1.1.1.270). Catalysed by 17beta-estradiol 17-dehydrogenase / 3beta-hydroxysteroid 3-dehydrogenase: HSD17B7 (103296492).
10. 4alpha-Methylzymosterol <=> 4alpha-Carboxy-5alpha-cholesta-8,24-dien-3beta-ol. 4alpha-Methylzymosterol + 6 Ferrocytochrome b5 + 3 Oxygen + 6 H+ <=> 4alpha-Carboxy-5alpha-cholesta-8,24-dien-3beta-ol + 6 Ferricytochrome b5 + 4 H2O (R12403, EC 1.14.18.9). Catalysed by methylsterol monooxygenase: MSMO1.
11. 4alpha-Carboxy-5alpha-cholesta-8,24-dien-3beta-ol <=> Zymosterone. 4alpha-Carboxy-5alpha-cholesta-8,24-dien-3beta-ol + NADP+ <=> Zymosterone + NADPH + H+ + CO2 (R12404, EC 1.1.1.170). Catalysed by sterol-4alpha-carboxylate 3-dehydrogenase (decarboxylating): NSDHL.
12. Zymosterone <=> Zymosterol. Zymosterone + NADPH + H+ <=> Zymosterol + NADP+ (R12405, EC 1.1.1.270). Catalysed by 17beta-estradiol 17-dehydrogenase / 3beta-hydroxysteroid 3-dehydrogenase: HSD17B7.
13. Zymosterol <=> 5alpha-Cholest-8-en-3beta-ol. Zymosterol + NADPH + H+ <=> 5alpha-Cholest-8-en-3beta-ol + NADP+ (R07498, EC 1.3.1.72). Catalysed by Delta24-sterol reductase: DHCR24 (103283987).
14. 5alpha-Cholest-8-en-3beta-ol <=> Lathosterol. Lathosterol <=> 5alpha-Cholest-8-en-3beta-ol (R03353, EC 5.3.3.5). Catalysed by cholestenol Delta-isomerase: EBP (103301281).
15. Lathosterol <=> 7-Dehydrocholesterol. Lathosterol + 2 Ferrocytochrome b5 + Oxygen + 2 H+ <=> 7-Dehydrocholesterol + 2 Ferricytochrome b5 + 2 H2O (R07215, EC 1.14.19.20). Catalysed by Delta7-sterol 5-desaturase: SC5D (103304079).
16. 7-Dehydrocholesterol <=> Cholesterol. Cholesterol + NAD+ <=> 7-Dehydrocholesterol + NADH + H+ (R01451, EC 1.3.1.21). Catalysed by 7-dehydrocholesterol reductase: DHCR7 (103304069). Alternatively: Cholesterol + NADP+ <=> 7-Dehydrocholesterol + NADPH + H+ (R01456, EC 1.3.1.21). Catalysed by 7-dehydrocholesterol reductase: DHCR7.

[N-glycan precursor biosynthesis (module M00055, complete in this genome)]
1. Dolichyl phosphate <=> N-Acetyl-D-glucosaminyldiphosphodolichol. UDP-N-acetyl-alpha-D-glucosamine + Dolichyl phosphate <=> UMP + N-Acetyl-D-glucosaminyldiphosphodolichol (R05969, EC 2.7.8.15). Catalysed by UDP-N-acetylglucosamine--dolichyl-phosphate N-acetylglucosaminephosphotransferase: DPAGT1 (103293718).
2. N-Acetyl-D-glucosaminyldiphosphodolichol <=> N,N'-Chitobiosyldiphosphodolichol. UDP-N-acetyl-D-glucosamine + N-Acetyl-D-glucosaminyldiphosphodolichol <=> UDP + N,N'-Chitobiosyldiphosphodolichol (R05970, EC 2.4.1.141). Catalysed by beta-1,4-N-acetylglucosaminyltransferase: ALG13 (103301605); beta-1,4-N-acetylglucosaminyltransferase: ALG14 (103291117).
3. N,N'-Chitobiosyldiphosphodolichol <=> (GlcNAc)2 (Man)1 (PP-Dol)1. GDP-D-mannose + N,N'-Chitobiosyldiphosphodolichol <=> GDP + G00003 (R05972, EC 2.4.1.142). Catalysed by beta-1,4-mannosyltransferase: ALG1 (103286132).
4. (GlcNAc)2 (Man)1 (PP-Dol)1 <=> (GlcNAc)2 (Man)2 (PP-Dol)1. GDP-D-mannose + G00003 <=> GDP + G00004 (R05973, EC 2.4.1.132). Catalysed by alpha-1,3/alpha-1,6-mannosyltransferase: ALG2 (103286582).
5. (GlcNAc)2 (Man)2 (PP-Dol)1 <=> (GlcNAc)2 (Man)3 (PP-Dol)1. GDP-D-mannose + G00004 <=> GDP + G00005 (R06238, EC 2.4.1.257). Catalysed by alpha-1,3/alpha-1,6-mannosyltransferase: ALG2.
6. (GlcNAc)2 (Man)3 (PP-Dol)1 <=> (GlcNAc)2 (Man)4 (PP-Dol)1. G00005 + GDP-D-mannose <=> G10526 + GDP (R06127, EC 2.4.1.131). Catalysed by alpha-1,2-mannosyltransferase: ALG11 (103295612).
7. (GlcNAc)2 (Man)4 (PP-Dol)1 <=> (GlcNAc)2 (Man)5 (PP-Dol)1. G10526 + GDP-D-mannose <=> G00006 + GDP (R06128, EC 2.4.1.131). Catalysed by alpha-1,2-mannosyltransferase: ALG11.
8. (GlcNAc)2 (Man)5 (PP-Dol)1 <=> (GlcNAc)2 (Man)6 (PP-Dol)1. Dolichyl phosphate D-mannose + G00006 <=> Dolichyl phosphate + G10595 (R06258, EC 2.4.1.258). Catalysed by alpha-1,3-mannosyltransferase: ALG3 (103300644).
9. (GlcNAc)2 (Man)6 (PP-Dol)1 <=> (GlcNAc)2 (Man)7 (PP-Dol)1. Dolichyl phosphate D-mannose + G10595 <=> Dolichyl phosphate + G10596 (R06259, EC 2.4.1.259). Catalysed by alpha-1,2-mannosyltransferase: ALG9 (103293770).
10. (GlcNAc)2 (Man)7 (PP-Dol)1 <=> (GlcNAc)2 (Man)8 (PP-Dol)1. Dolichyl phosphate D-mannose + G10596 <=> Dolichyl phosphate + G10597 (R06260, EC 2.4.1.260). Catalysed by alpha-1,6-mannosyltransferase: ALG12 (103298647).
11. (GlcNAc)2 (Man)8 (PP-Dol)1 <=> (GlcNAc)2 (Man)9 (PP-Dol)1. Dolichyl phosphate D-mannose + G10597 <=> Dolichyl phosphate + G00007 (R06261, EC 2.4.1.261). Catalysed by alpha-1,2-mannosyltransferase: ALG9.
12. From the substrate of step 1: Dolichyl phosphate <=> Dolichyl beta-D-glucosyl phosphate. UDP-glucose + Dolichyl phosphate <=> UDP + Dolichyl beta-D-glucosyl phosphate (R01005, EC 2.4.1.117). Catalysed by dolichyl-phosphate beta-glucosyltransferase: ALG5 (103303076).
13. Dolichyl beta-D-glucosyl phosphate + (GlcNAc)2 (Man)9 (PP-Dol)1 <=> (Glc)1 (GlcNAc)2 (Man)9 (PP-Dol)1. Dolichyl D-glucosyl phosphate + G00007 <=> Dolichyl phosphate + G10598 (R06262, EC 2.4.1.267). Catalysed by alpha-1,3-glucosyltransferase: ALG6 (103284085).
14. (Glc)1 (GlcNAc)2 (Man)9 (PP-Dol)1 <=> (Glc)2 (GlcNAc)2 (Man)9 (PP-Dol)1. Dolichyl D-glucosyl phosphate + G10598 <=> Dolichyl phosphate + G10599 (R06263, EC 2.4.1.265). Catalysed by alpha-1,3-glucosyltransferase: ALG8 (103293627).
